haemobos (tomstoten/bionetwork_project): Reactions with no subsystem
Organism: an organism or community that the file does not name
121 reactions.

- UDP-glucose + 1,2-Diacyl-sn-glycerol ditetradecanoyl <=> UDP + Monoglucosyl-1,2 dimyristoylglycerol in the cytosol. myristoyl-UDP-glucosyltransferase (monoglucosyl), no gene assigned.
- UDP-glucose + Monoglucosyl-1,2 dimyristoylglycerol <=> Diglucosyl-1,2 dimyristoylglycerol + UDP in the cytosol. myristoyl-UDP-glucosyltransferase (diglucosyl), no gene assigned.
- 0.005 Phosphatidylglycerophosphate ditetradecanoyl + 0.005 Phosphatidylglycerophosphate dihexadecanoyl + 0.005 Phosphatidylglycerol dioctadecanoyl + 0.005 Diglucosyl-1,2 dipalmitoylglycerol + 0.005 Diglucosyl-1,2 dimyristoylglycerol + 0.005 Monoglucosyl-1,2 dipalmitoylglycerol + 0.005 Monoglucosyl-1,2 dimyristoylglycerol => Lipid in the cytosol. Lipid composition, no gene assigned.
- 0.4 Protein biosynthesis + 0.15 RNA transcription + 0.05 DNA replication + 0.05 Lipid + 0.2 Cofactor Pool + 20 H2O + 20 ATP => Biomass + 20 ADP + 20 Phosphate in the cytosol. Biomass Reaction, no gene assigned.
- Selenide + 3 H2O + 3 NADPH <=> Selenite + 3 NADP + 10 H+ in the cytosol. Hydrogen selenide:NADP+ oxidoreductase (EC 1.8.1.2), no gene assigned.
- 3 H2O + 4 NADP + Selenide <=> Selenite + 4 NADPH + 3 H+ in the cytosol. Hydrogen selenide:NADP+ oxidoreductase (EC 1.8.1.2), no gene assigned.
- L-met-L-ala + H2O <=> L-Methionine + L-Alanine in the cytosol. aminopeptidase (met-ala), no gene assigned.
- 0.6114 L-Lysine + 0.2801 L-Aspartate + 0.1028 L-Tryptophan + 0.1073 L-Cysteine + 0.6555 L-Leucine + 0.1546 L-Histidine + 0.3041 L-Proline + 0.5807 L-Valine + 0.5107 L-Isoleucine + 0.4928 L-Glutamate + 0.7723 Glycine + 0.5051 L-Alanine + 0.3653 L-Arginine + 0.4928 L-Glutamine + 0.4091 L-Serine + 0.2145 L-Methionine + 0.3329 L-Phenylalanine + 0.2097 L-Tyrosine + 0.2801 L-Asparagine + 0.3526 L-Threonine <=> Protein in the cytosol. Protein synthesis (B. subtilis), no gene assigned.
- Protein <=> L-Glutamyl-tRNA-Glu in the cytosol. rxn05787, no gene assigned.
- ATP + L-Glutamate <=> PPi + AMP + L-Glutamyl-tRNA-Glu in the cytosol. Glutamyl-tRNA synthetase, mitochondrial, no gene assigned.
- N6,N6,N6-Trimethyl-L-lysine + Protein <=> Protein N6,N6,N6-trimethyl-L-lysine + H2O in the cytosol. Ubiquitin Thiolesterase Otubain-Like Protein (EC 3.4.-.-), no gene assigned.
- 0.5 L-Alanine + 0.25 L-Arginine + 0.5 L-Asparagine + 0.5 L-Aspartate + 0.05 L-Cysteine + 0.25 L-Glutamine + 0.5 L-Glutamate + 0.5 Glycine + 0.05 L-Histidine + 0.5 L-Isoleucine + 0.5 L-Leucine + 0.5 L-Lysine + 0.25 L-Methionine + 0.5 L-Phenylalanine + 0.25 L-Proline + 0.5 L-Serine + 0.5 L-Threonine + 0.05 L-Tryptophan + 0.25 L-Tyrosine + 0.5 L-Valine + H2O + 20 ATP => Protein biosynthesis + 20 ADP + 20 Phosphate in the cytosol. Protein biosynthesis, no gene assigned.
- Ornithine + Pyruvate <=> L-Alanine + L-Glutamate5-semialdehyde in the cytosol. Ornithine Ketoacid Aminotransferase (EC 2.6.1.13), no gene assigned.
- ADP + Phosphate + L-Glutamate5-semialdehyde => ATP + NADPH + L-Glutamate + H+ in the cytosol. rxn45871_c, no gene assigned.
- Ornithine + p-hydroxyphenylpyruvate <=> L-Tyrosine + L-Glutamate5-semialdehyde in the cytosol. Ornithine Ketoacid Aminotransferase (EC 2.6.1.13), no gene assigned.
- 3MOP + L-Methionine <=> 4-methylthio 2-oxobutyrate + L-Isoleucine in the cytosol. Aminotransferase, no gene assigned.
- L-Valine + 3MOP <=> 3-Methyl-2-oxobutanoate + L-Isoleucine in the cytosol. Valine:(S)-3-methyl-2-oxopentanoate aminotransferase (EC 2.6.1.32), no gene assigned.
- L-Tryptophan + 4-methylthio 2-oxobutyrate => p-hydroxyphenylpyruvate + L-Methionine in the cytosol. Aminotransferase, no gene assigned.
- L-Aspartate + 4-methylthio 2-oxobutyrate <=> Oxaloacetate + L-Methionine in the cytosol. 2-keto-4-methylthiobutyrate transamination, no gene assigned.
- Lanosterol + 3 NADH + 3 O2 + 2 H+ <=> 4,4-dimethylcholesta-8,14,24-trienol + 4 H2O + 3 NAD + Formate in the cytosol. cytochrome P450 lanosterol 14-alpha-demethylase (NAD), no gene assigned.
- NADPH + O2 + Lanosterol <=> NADP + 4,4-dimethylcholesta-8,14,24-trienol in the cytosol. Cytochrome P450 51, no gene assigned.
- dCTP + 2 H2O => dCMP + 2 Phosphate + 3 H+ in the cytosol. rxn42761_c, no gene assigned.
- 32.3 dTMP + 337.2 ATP + 17.7 dCMP + 32.3 dAMP + 17.7 dGMP <=> 337.2 ADP + 337.2 Phosphate + 100 DNA in the cytosol. DNA biosynthesis, no gene assigned.
- 0.6692 dGTP + 0.884 dATP + 0.6684 dCTP + 0.8807 TTP <=> DNA + 3.1023 PPi in the cytosol. DNA synthesis, no gene assigned.
- Phosphoenolpyruvate + Phosphate + H+ <=> PPi + Pyruvate in the cytosol. rxn41564_c, no gene assigned.
- Red-NADPH-Hemoprotein-Reductases + NAD <=> Flavin + NADH + 2 H+ in the cytosol. flavin:NAD+ oxidoreductase (EC 1.5.1.36), no gene assigned.
- 0.01 episterol ester, yeast-specific + H2O <=> 0.02 Palmitate + 0.01 Episterol + 0.01 hexacosanoate + H+ + 0.03 ocdca + 0.015 Myristic acid + 0.655 hexadecenoate + 0.27 octadecenoate in the cytosol. Episterol Ester Hydrolase, Yeast-Specific (Extracellular), no gene assigned.
- ATP + 8 NAD + 8 CoA + 8 FAD + Palmitate => 8 NADH + PPi + AMP + 8 Acetyl-CoA + 8 H+ + 8 FADH2 in the cytosol. rxn11305, no gene assigned.
- 15 NADPH + Acetyl-CoA + 22 H+ + 8 Malonyl-CoA <=> 15 NADP + 9 CoA + 8 CO2 + octadecenoate + 7 H2O in the cytosol. b-ketoacyl synthetase (n-C18:1), no gene assigned.
- NADH + O2 + H+ + ocdca <=> 2 H2O + NAD + octadecenoate in the cytosol. (18:1) Desaturase (EC 1.14.99.-), no gene assigned.
- 0.005 BIOT + 0.005 PAN + 0.005 Pyridoxol + 0.005 Folate + 0.005 Nicotinamide + 0.005 ABEE + 0.005 Riboflavin + 0.005 Thiamin + 0.005 Co2+ + 0.005 Mn2+ + 0.005 Mg + 0.005 Na+ + 0.005 Ca2+ + 0.005 Fe2+ + 0.005 K+ + 0.005 Cl- + 0.0005 FAD + 0.005 GTP + 0.005 GDP + 0.005 Acetyl-CoA + 0.0005 CoA + 0.005 NAD + 0.005 NADH + 0.005 NADP + 0.005 NADPH + 0.005 ATP + 0.005 ADP + 0.5 Phosphate + 0.005 PPi => Cofactor Pool in the cytosol. Cofactor Pool, no gene assigned.
- Hexadecenoyl-CoA + 7 H2O + 7 NAD + 6 O2 + 7 CoA <=> 7 NADH + 8 Acetyl-CoA + 6 H2O2 + 8 H+ in the cytosol. Fatty acid oxidation (double bond on odd num. carbon), peroxisomal, no gene assigned.
- Octadecenoyl-CoA + 8 H2O + 8 NAD + 7 O2 + 8 CoA <=> 8 NADH + 9 Acetyl-CoA + 7 H2O2 + 9 H+ in the cytosol. Fatty acid oxidation (double bond on odd num. carbon), peroxisomal, no gene assigned.
- 8 H2O + 8 NAD + 6 O2 + 8 CoA + Octadecynoyl-CoA <=> 8 NADH + 9 Acetyl-CoA + 6 H2O2 + 9 H+ in the cytosol. Fatty acid oxidation (double bonds on odd num. carbon), peroxisomal, no gene assigned.
- 1-Acyl-sn-glycero-3-phosphoglycerol octadecanoyl + H2O <=> ocdca + Glycerophosphoglycerol + H+ in the cytosol. Lysophospholipase L1 (2-acylglycerophosphoglycerol, n-C18:0) (periplasm) (EC 3.1.1.5), no gene assigned.
- H2O + Phosphatidylglycerol dioctadecanoyl <=> H+ + ocdca + 1-Acyl-sn-glycero-3-phosphoglycerol octadecanoyl in the cytosol. Phospholipase A2 (phosphatidylglycerol, n-C18:0) (periplasm) (EC 3.1.1.4), no gene assigned.
- Myristic acid + 3 NADPH + O2 + 4 H+ + Malonyl-CoA <=> hexadecenoate + 3 H2O + 3 NADP + CoA + CO2 in the cytosol. fatty acid synthase (n-C16:1), no gene assigned.
- 1-tetradecanoyl-sn-glycerol 3-phosphate + H2O <=> H+ + Glycerol-3-phosphate + Myristic acid in the cytosol. Lysophospholipase L1 (2-acylglycerophosphotidate, n-C14:0) (periplasm) (EC 3.1.1.5), no gene assigned.
- Glycerol-3-phosphate + Acyl-[acyl-carrier protein] <=> 1-Acyl-sn-glycerol 3-phosphate + ACP in the cytosol. acyl-ACP:sn-glycerol-3-phosphate 1-O-acyltransferase (EC 2.3.1.15), no gene assigned.
- 1-Acyl-sn-glycerol 3-phosphate + Acyl-[acyl-carrier protein] <=> 1,2-diacyl-sn-glycerol 3-phosphate + ACP in the cytosol. acyl-ACP:1-acyl-sn-glycerol-3-phosphate 2-O-acyltransferase (EC 2.3.1.51), no gene assigned.
- CTP + H+ + 0.01 1,2-diacyl-sn-glycerol 3-phosphate <=> PPi + 0.01 CDP-diacylglycerol in the cytosol. PHCYT_BS (EC 2.7.7.41), no gene assigned.
- L-Inositol + 0.01 CDP-diacylglycerol <=> CMP + 0.01 1-Phosphatidyl-myo-inositol in the cytosol. phosphatidylinositol synthase, yeast-specific, no gene assigned.
- CDP-1,2-dihexadecanoylglycerol + L-Inositol <=> CMP + H+ + 1-Phosphatidyl-myo-inositol in the cytosol. CDP diacylglycerol inositon 3-phosphatidyltransferase, no gene assigned.
- H2O + 1-Phosphatidyl-myo-inositol <=> Inositol 1-phosphate + H+ + 1,2-Diacyl-sn-glycerol dihexadecanoyl in the cytosol. phospholipase C, no gene assigned.
- 1,2-Diacyl-sn-glycerol dihexadecanoyl + ATP <=> 1,2-dihexadecanoyl-sn-glycerol 3-phosphate + ADP in the cytosol. diacylglycerol kinase (n-C16:0) (EC 2.7.1.107), no gene assigned.
- Palmitoyl-CoA + 1-hexadecanoyl-sn-glycerol 3-phosphate <=> CoA + 1,2-dihexadecanoyl-sn-glycerol 3-phosphate in the cytosol. palmitoyl-1-acylglycerol-3-phosphate O-acyltransferase (EC 2.3.1.51), no gene assigned.
- UDP-glucose + 1,2-Diacyl-sn-glycerol dihexadecanoyl <=> Monoglucosyl-1,2 dipalmitoylglycerol + UDP in the cytosol. palmitoyl-UDP-glucosyltransferase (monoglucosyl), no gene assigned.
- UDP-glucose + Monoglucosyl-1,2 dipalmitoylglycerol <=> Diglucosyl-1,2 dipalmitoylglycerol + UDP in the cytosol. palmitoyl-UDP-glucosyltransferase (diglucosyl), no gene assigned.
- L-Threonine + ATP + ACP <=> AMP + PPi in the cytosol. rxn43204_c, no gene assigned.
- H2O + ACP <=> Phosphopantetheine in the cytosol. acyl carrier protein phosphodiesterase, no gene assigned.
- Phosphopantetheine + ADP => ATP + PAN in the cytosol. ATP:pantothenate 4'-phosphotransferase (EC 2.7.1.33), no gene assigned.
- 0.02 Decanoyl-CoA + 0.09 Octadecynoyl-CoA + Glycerol-3-phosphate + 0.27 Palmitoyl-CoA + 0.05 strcoa + 0.06 Lauroyl-CoA + 0.1 Myristoyl-CoA + 0.17 Hexadecenoyl-CoA + 0.24 Octadecenoyl-CoA <=> CoA + 0.01 1-Acyl-sn-glycerol 3-phosphate in the cytosol. glycerol 3-phosphate acyltransferase (glycerol 3-phosphate), yeast-specific, no gene assigned.
- Palmitoyl-CoA + H+ + Glycerol-3-phosphate <=> 1-hexadecanoyl-sn-glycerol 3-phosphate + CoA in the cytosol. Glycerol-3-Phosphate: Acyl-Coa Acyltransferase (16:0) (EC 2.3.1.15), no gene assigned.
- Glycerol-3-phosphate + CDP-1,2-dihexadecanoylglycerol <=> Phosphatidylglycerophosphate dihexadecanoyl + CMP in the cytosol. Phosphatidylglycerol synthase (n-C16:0) (EC 2.7.8.5), no gene assigned.
- CDP-1,2-ditetradecanoylglycerol + Glycerol-3-phosphate <=> Phosphatidylglycerophosphate ditetradecanoyl + CMP in the cytosol. Phosphatidylglycerol synthase (n-C14:0) (EC 2.7.8.5), no gene assigned.
- Glycerol-3-phosphate + Myristoyl-CoA <=> CoA + 1-tetradecanoyl-sn-glycerol 3-phosphate in the cytosol. myristoyl-glycerol-3-phosphate O-acyltransferase (EC 2.3.1.15), no gene assigned.
- H2O + 1,2-ditetradecanoyl-sn-glycerol 3-phosphate <=> 2 H+ + Myristic acid + 1-tetradecanoyl-sn-glycerol 3-phosphate in the cytosol. Phospholipase A2 (phosphatidate, n-C14:0) (periplasm) (EC 3.1.1.4), no gene assigned.
- NADP + Glycerol-3-phosphate <=> Glyceraldehyde3-phosphate + NADPH + H+ in the cytosol. sn-glycerol-3-phosphate:NADP+ 1-oxidoreductase (EC 1.1.1.177), no gene assigned.
- gly-L-asn + H2O <=> Glycine + L-Asparagine in the cytosol. aminopeptidase (gly-asn), no gene assigned.
- Glycine <=> alpha-Amino acid + H+ in the cytosol. rxn04467, no gene assigned.
- L-Aspartate <=> alpha-Amino acid in the cytosol. rxn00349, no gene assigned.
- 3 S-Adenosyl-L-methionine + Glycine <=> 3 S-Adenosyl-homocysteine + 3 H+ + BET in the cytosol. Glycine/Sarcosine/Dimethylglycine N-Methyltransferase (EC 2.1.1.162), no gene assigned.
- Glycine <=> CO2 + 4 H+ + HCN in the cytosol. rxn11546, no gene assigned.
- H2O => L-Serine in the cytosol. rxn07060 (EC 3.2.1.110), no gene assigned.
- Cadaverine <=> Lupanine in the cytosol. rxn12071, no gene assigned.
- 2 Urea + 2 H2O => 2 CO2 + 3 NH3 in the cytosol. Urea Amidohydrolase, no gene assigned.
- ATP + 1,2-Diacyl-sn-glycerol ditetradecanoyl <=> 1,2-ditetradecanoyl-sn-glycerol 3-phosphate + ADP in the cytosol. diacylglycerol kinase (n-C14:0) (EC 2.7.1.107), no gene assigned.
- CDP-1,2-ditetradecanoylglycerol + H2O <=> CMP + H+ + 1,2-ditetradecanoyl-sn-glycerol 3-phosphate in the cytosol. CDP-Diacylglycerol pyrophostatase (n-C14:0) (EC 3.6.1.26), no gene assigned.
- GDP => dGMP + GTP in the cytosol. rxn41180_c (EC 2.7.4.M1), no gene assigned.
- Dihydromonacolin L => 11 NADPH + S-Adenosyl-L-methionine + Acetyl-CoA + 10 H+ + 8 Malonyl-CoA in the cytosol. acyl-CoA:malonyl-CoA C-acyltransferase (decarboxylating, oxoacyl- (EC 2.3.1.161), no gene assigned.
- 2 S-Adenosyl-L-methionine + L-Cysteine + Dethiobiotin => L-Alanine + 2 L-Methionine + BIOT + 2 Deoxyadenosine in the cytosol. biotin-synthase--ala-L-producing, no gene assigned.
- Lauroyl-CoA + 2 NADPH + 3 H+ + Malonyl-CoA => Myristoyl-CoA + H2O + 2 NADP + CoA + CO2 in the cytosol. fatty-acyl-CoA synthase (n-C14:0CoA), no gene assigned.
- Isobutyryl-CoA + 5 Methylmalonyl-CoA + 7 Malonyl-CoA <=> 6,8a-Seco-6,8a-deoxy-5-oxoavermectin ''2b'' aglycone + 13 CoA + 12 CO2 in the cytosol. rxn04343, no gene assigned.
- 2 NADPH + 3 H+ + Malonyl-CoA + Decanoyl-CoA => H2O + 2 NADP + CoA + CO2 + Lauroyl-CoA in the cytosol. fatty-acyl-CoA synthase (n-C12:0CoA), no gene assigned.
- O2 + 2 H+ + ABEE + NADH-P-OR-NOP <=> H2O + CO2 + p-Aminophenol + NAD(P)+ in the cytosol. 4-Aminobenzoate Hydroxylase (EC 1.14.13.27), no gene assigned.
- 2 O2 + 2 NO + NADH-P-OR-NOP <=> 2 Nitrate + NAD(P)+ + H+ in the cytosol. Nitric Oxide,Nad(P)H:Oxygen Oxidoreductase (EC 1.14.12.17), no gene assigned.
- 3 Nitrite <=> H2O + H+ + Nitrate + 2 NO in the cytosol. Nitrite:Nitrite Oxidoreductase (EC 1.7.6.1), no gene assigned.
- 2 L-Arginine + 3 Reduced-flavodoxins + 4 O2 + 4 H+ <=> 2 Citrulline + 3 Oxidized-flavodoxins + 4 H2O + 2 NO in the cytosol. rxn40643_c (EC 1.14.14.47), no gene assigned.
- ATP + L-Aspartate + Citrulline <=> PPi + AMP + 2 H+ + N(omega)-(L-Arginino)succinate in the cytosol. argininosuccinate synthase (EC 6.3.4.5), no gene assigned.
- N(omega)-(L-Arginino)succinate <=> Fumarate + L-Arginine in the cytosol. argininosuccinate lyase (EC 4.3.2.1), no gene assigned.
- 3 Fumarate + ProtoporphyrinogenIX <=> 3 Succinate + Protoporphyrin in the cytosol. protoporphyrinogen oxidase (anaerobic) (EC 1.3.3.4), no gene assigned.
- 3 O2 + 6 H+ + ProtoporphyrinogenIX <=> 6 H2O + Protoporphyrin in the cytosol. Protoporphyrinogen oxidase (EC 1.3.3.4), no gene assigned.
- ProtoporphyrinogenIX <=> 6 H+ + Protoporphyrin in the cytosol. protoporphyrinogen oxidase anaerobic, no gene assigned.
- A + 2 H2O + 2 NO <=> AH2 + 2 Nitrite in the cytosol. Nitric-oxide:(acceptor) oxidoreductase (EC 1.7.2.1), no gene assigned.
- Nitrite + 6 Reduced-ferredoxins <=> H2O + NH3 + 6 Oxidized-ferredoxins in the cytosol. RXN-1161 (EC 1.7.7.-), no gene assigned.
- H2S + 6 Oxidized-ferredoxins <=> Sulfite + 6 Reduced-ferredoxins in the cytosol. SULFITE-REDUCTASE-(FERREDOXIN)-RXN, no gene assigned.
- 40 H2O + 40 ATP + N2 + 12 Reduced-ferredoxins <=> 40 ADP + 40 Phosphate + 2 NH3 + 26 H+ + 3 H2 + 12 Oxidized-ferredoxins in the cytosol. rxn41598_c (EC 1.18.6.2), no gene assigned.
- NAD + 2 Oxidizedferredoxin + 2 H2 <=> NADH + 2 Reducedferredoxin + 3 H+ in the cytosol. hydrogen:NAD+, ferredoxin oxidoreductase (EC 1.12.1.4), no gene assigned.
- 5 NADP + 5 H+ + 3 Reducedferredoxin <=> 5 NADPH + 3 Oxidizedferredoxin in the cytosol. Ferredoxin Nadp Oxidoreductase, no gene assigned.
- mql7 + H2 <=> Menaquinol in the cytosol. Hydrogen:quinone oxidoreductase (EC 1.12.5.1), no gene assigned.
- NADPH + 2 O2 + 2 NO => NADP + H+ + 2 Nitrate in the cytosol. nitric oxide, NADPH2:oxygen oxidoreductase (EC 1.14.12.17), no gene assigned.
- 3 UDP-glucose + 0.01 1,2-Diacyl-sn-glycerol <=> 0.01 t12dg_BS + 3 UDP + 3 H+ in the cytosol. UGT2_BS, no gene assigned.
- d12dg_BS + UDP-glucose <=> UDP + H+ + t12dg_BS in the cytosol. UDP-glucosyltransferase (triglucosyl), no gene assigned.
- episterol ester, yeast-specific <=> imidazole acetol-phosphate + H2O in the cytosol. Imidazoleglycerol-phosphate dehydratase, no gene assigned.
- 30 UDP-N-acetyl-D-galactosamine + 30 H2O + 30 UDP-glucose <=> tcam + 30 UMP + 30 UDP + 60 H+ in the cytosol. Minor Teichoic Acid Synthesis (N=30), no gene assigned.
- H2O + 30 UDP-glucose + 30 UDP-N-acetyl-D-galactosamine <=> 30 UDP + 30 H+ + 30 UMP + tcam in the cytosol. TECA4S, no gene assigned.
- Dethiobiotin + H2O + ATP + 2 NAD + H2S => 2 NADH + PPi + AMP + 3 H+ + BIOT in the cytosol. Biotin synthase, no gene assigned.
- L-Cysteine => L-Serine in the cytosol. R02818, no gene assigned.
- 4 Cytochrome c2+ + 3 O2 + 12 H+ <=> 4 Cytochrome c3+ + 6 H2O in the cytosol. Ferrocytochrome C Oxygen Oxidoreductase, no gene assigned.
- H2O [extracellular] + 3 Na+ [extracellular] + ATP [cytosol] + 2 K+ [extracellular] <=> ADP [cytosol] + Phosphate [cytosol] + H+ [cytosol] + 2 K+ [cytosol] + 3 Na+ [cytosol]. Sodium Pump (EC 3.6.3.9, 7.2.2.l), no gene assigned.
- H+ + dATP + dAMP <=> 2 dADP in the cytosol. adenylate kinase (d form), no gene assigned.
- NAD <=> Nicotinamide + N1-(beta-D-ribosyl)adenosine 5'(P1),5''(P2)-cyclic diphosphate in the cytosol. rxn47591_c, no gene assigned.
- N1-(beta-D-ribosyl)adenosine 5'(P1),5''(P2)-cyclic diphosphate + H2O <=> Phosphoribosyl-AMP + 3 H+ in the cytosol. rxn47816_c, no gene assigned.
- <=> ADP + GTP in the cytosol. JM_Cre_739, no gene assigned.
- NADH + H+ + Menaquinone 7 <=> NAD + mql7 in the cytosol. Quinone Reductase (EC 1.6.5.2, 1.6.5.3), no gene assigned.
- H+ + strcoa + 1-octadecanoyl-sn-glycerol 3-phosphate <=> CoA + 1,2-dioctadecanoyl-sn-glycerol 3-phosphate in the cytosol. stearoyl-1-acylglycerol-3-phosphate O-acyltransferase (EC 2.3.1.51), no gene assigned.
- cardiolipin tetraoctadecanoyl + H2O <=> 1,2-dioctadecanoyl-sn-glycerol 3-phosphate + Phosphatidylglycerol dioctadecanoyl in the cytosol. cardiolipin hydrolase (periplasm, n-C18:0), no gene assigned.
- 2 Phosphatidylglycerol dioctadecanoyl <=> Glycerol + cardiolipin tetraoctadecanoyl in the cytosol. cardiolipin synthase (periplasmic, n-C18:0), no gene assigned.
- UDP-glucose + 1,2-Diacyl-sn-glycerol <=> UDP + H+ + m12dg_BS in the cytosol. UDP-glucosyltransferase (monoglucosyl), no gene assigned.
- m12dg_BS + UDP-glucose <=> UDP + H+ + d12dg_BS in the cytosol. UDP-glucosyltransferase (diglucosyl), no gene assigned.
- L-Aspartate + Indoleacetate <=> H2O + (2S)-2-[2-(1H-indol-3-yl)acetamido]butanedioate in the cytosol. RXN-2946, no gene assigned.
- Succinyl-CoA + GDP => CoA + Succinate + GTP in the cytosol. Succinate--CoA Ligase (GDP Forming) (EC 6.2.1.4), no gene assigned.
- 0.5 CTP + 0.5 UTP + 2 ATP + 0.5 GTP + H2O => RNA transcription + 2 ADP + 2 Phosphate + PPi in the cytosol. RNA transcription, no gene assigned.
- dATP + 0.5 dCTP + TTP + 0.5 dGTP + 4 ATP + H2O => DNA replication + 4 ADP + 4 Phosphate + PPi in the cytosol. DNA replication, no gene assigned.
- 2 H2O + TTP => 2 Phosphate + 3 H+ + dTMP in the cytosol. rxn44853_c, no gene assigned.
- 2 H2O + TPP => 2 Phosphate + 2 H+ + Thiamin in the cytosol. thiamin diphosphatase, extracellular, no gene assigned.
- Dextrin + 5 H2O <=> 6 D-Glucose in the cytosol. Maltodextrin glucosidase (dextrin), no gene assigned.
- H2O + Dichloroacetate <=> Glyoxalate + 2 H+ + 2 Cl- in the cytosol. rxn45360_c, no gene assigned.
- Oxidized glutathione + H+ + Cl- + Quinol <=> 2 GSH in the cytosol. rxn47850_c, no gene assigned.
- Citrate + 2 N6-Acetyl-N6-hydroxylysine + 2 H2O + 4 ATP => Aerobactin + 4 ADP + 4 Phosphate + 4 H+ in the cytosol. citrate:N6-acetyl-N6-hydroxy-L-lysine ligase (ADP-forming) (EC 6.3.2.27), no gene assigned.
- Aerobactin + 4 ADP => 2 H2O + 4 ATP + Citrate + 2 N6-Acetyl-N6-hydroxylysine in the cytosol. citrate:N6-acetyl-N6-hydroxy-L-lysine ligase (ADP-forming) (EC 6.3.2.27), no gene assigned.